One subsystem of Phenylobacterium-zucineum (paromita98/RECONSTRUCTION-OF-GENOME-SCALE-METABOLIC-MODEL), a genome-scale metabolic model of Phenylobacterium zucineum: 27 reactions and 11 genes.

reaction | equation | compartment | EC | gene rule | PMID
(S)-malate:NAD+ oxidoreductase | NAD + L-Malate ⇌ H+ + NADH + Oxaloacetate | cytosol | 1.1.1.37 | NC_011144_1_141459_142436 | -
acetyl-CoA:oxaloacetate C-acetyltransferase (thioester-hydrolysing) | H2O + Acetyl-CoA + Oxaloacetate → H+ + CoA + Citrate | cytosol | 2.3.3.3, 2.3.3.16, 2.3.3.1, 4.1.3.7 | - | -
citrate hydroxymutase | Citrate ⇌ Isocitrate | cytosol | 4.2.1.3, 4.2.1.4 | - | -
Isocitrate:NADP+ oxidoreductase (decarboxylating) | NADP + Isocitrate → CO2 + 2-Oxoglutarate + NADPH | cytosol | 1.1.1.42 | NC_011144_1_1098777_1097584 | -
2-Oxoglutarate carboxy-lyase | H+ + 2-Oxoglutarate → CO2 + 4-Oxobutanoate | cytosol | 4.1.1.71 | NC_011144_1_967268_965556 | -
Succinate-semialdehyde:NADP+ oxidoreductase | H2O + NADP + 4-Oxobutanoate → 2 H+ + NADPH + Succinate | cytosol | 1.2.1.79 | NC_011144_1_1842022_1843398 or NC_011144_1_2233759_2232326 or NC_011144_1_2827533_2826115 or NC_011144_1_3263062_3261716 | -
fumarate reductase complex (i.e. FRD, involved in anaerobic respiration, repressed in aerobic respiration) | Succinate + Ubiquinone-8 → Fumarate + Ubiquinol-8 | cytosol | 1.3.5.1 | NC_011144_1_209080_210864 or NC_011144_1_210980_211666 | -
(S)-malate hydro-lyase (fumarate-forming) | L-Malate ⇌ H2O + Fumarate | cytosol | 4.2.1.2 | NC_011143_1_83157_81904 or NC_011144_1_864980_863595 | -
fumarate reductase | Fumarate + Menaquinol 8 → Succinate + Menaquinone 8 | cytosol | 1.3.5.1 | NC_011144_1_209080_210864 or NC_011144_1_210980_211666 | -
Succinic dehydrogenase | Succinate + Ubiquinone-6 → Fumarate + Ubiquinol-6 | cytosol | 1.3.5.1 | NC_011144_1_209080_210864 or NC_011144_1_210980_211666 | -
fumarate reductase | Fumarate + 2-Demethylmenaquinol 8 → Succinate + 2-Demethylmenaquinone 8 | cytosol | 1.3.5.1 | NC_011144_1_209080_210864 or NC_011144_1_210980_211666 | -
succinate dehydrogenase (menaquinol 7:0 proton) | Fumarate [cytosol] + mql7 [extracellular space] ⇌ Succinate [cytosol] + Menaquinone 7 [extracellular space] | several | 1.3.5.1 | NC_011144_1_209080_210864 or NC_011144_1_210980_211666 | -
succinate dehydrogenase (methylmenaquinol 7: 0proton) | Fumarate [cytosol] + methymenaquinol 7 [extracellular space] → Succinate [cytosol] + methylmenaquinone 7 [extracellular space] | several | 1.3.5.1 | NC_011144_1_209080_210864 or NC_011144_1_210980_211666 | -
menaquinone biosynthesis protein-related | H+ + 2-Oxoglutarate + Isochorismate → CO2 + Pyruvate + SHCHC | cytosol | 4.1.1.71 | NC_011144_1_967268_965556 | -
Isocitrate:NADP+ oxidoreductase (decarboxylating) | NADP + Isocitrate ⇌ H+ + NADPH + Oxalosuccinate | cytosol | 1.1.1.42 | NC_011144_1_1098777_1097584 | -
oxalosuccinate carboxy-lyase (2-oxoglutarate-forming) | H+ + Oxalosuccinate → CO2 + 2-Oxoglutarate | cytosol | 1.1.1.42 | NC_011144_1_1098777_1097584 | -
Isocitrate:NADP+ oxidoreductase | NADP + D-threo-Isocitric acid ⇌ H+ + NADPH + Oxalosuccinate | cytosol | 1.1.1.42 | NC_011144_1_1098777_1097584 | -
Isocitrate:NADP+ oxidoreductase | NADP + D-erythro-Isocitric acid ⇌ H+ + NADPH + Oxalosuccinate | cytosol | 1.1.1.42 | NC_011144_1_1098777_1097584 | -
isocitrate hydro-lyase (cis-aconitate-forming) | Isocitrate ⇌ H2O + cis-Aconitate | cytosol | 4.2.1.3, 4.2.1.4 | - | -
citrate hydro-lyase (cis-aconitate-forming) | Citrate ⇌ H2O + cis-Aconitate | cytosol | 4.2.1.3, 4.2.1.4 | - | -
isocitrate hydro-lyase (cis-aconitate-forming) | D-threo-Isocitric acid ⇌ H2O + cis-Aconitate | cytosol | 4.2.1.3, 4.2.1.4 | - | -
isocitrate hydro-lyase (cis-aconitate-forming) | D-erythro-Isocitric acid ⇌ H2O + cis-Aconitate | cytosol | 4.2.1.3, 4.2.1.4 | - | -
citrate hydroxymutase | Citrate ⇌ D-threo-Isocitric acid | cytosol | 4.2.1.3, 4.2.1.4 | - | -
Isocitrate:NADP+ oxidoreductase (decarboxylating) | NADP + D-threo-Isocitric acid → CO2 + 2-Oxoglutarate + NADPH | cytosol | 1.1.1.42 | NC_011144_1_1098777_1097584 | -
citrate hydroxymutase | Citrate ⇌ D-erythro-Isocitric acid | cytosol | 4.2.1.3, 4.2.1.4 | - | -
Isocitrate:NADP+ oxidoreductase (decarboxylating) | NADP + D-erythro-Isocitric acid → CO2 + 2-Oxoglutarate + NADPH | cytosol | 1.1.1.42 | NC_011144_1_1098777_1097584 | -
alpha-ketoglutarate decarboxylase | CO2 + Succinatesemialdehyde-thiamindiphosphateanion → H+ + TPP + 2-Oxoglutarate | cytosol | 4.1.1.71 | NC_011144_1_967268_965556 | -

Subsystem: TCA cycle IV (2-oxoglutarate decarboxylase)